Pathway: Biosynthesis of secondary metabolites - Erythrobacter neustonensis (part 3 of 3)
KEGG pathway pns01110
Organism: Erythrobacter neustonensis (Prokaryotes > Bacteria > Alphaproteobacteria > Erythrobacter)
Derived from the reference map by orthology, which does not show that the pathway is active here.

Further reactions:
sn-Glycerol 3-phosphate <=> 1-Acyl-sn-glycerol 3-phosphate. Acyl phosphate + sn-Glycerol 3-phosphate <=> 1-Acyl-sn-glycerol 3-phosphate + Orthophosphate (R12241, EC 2.3.1.275). Catalysed by acyl phosphate:glycerol-3-phosphate acyltransferase: A9D12_10830.
D-Ribulose 5-phosphate <=> D-Xylulose 5-phosphate (R01529, EC 5.1.3.1). Catalysed by ribulose-phosphate 3-epimerase: A9D12_04935.
2-Polyprenyl-6-methoxyphenol <=> 2-Polyprenyl-6-methoxy-1,4-benzoquinone. 2-Polyprenyl-6-methoxyphenol + Oxygen <=> 2-Polyprenyl-6-methoxy-1,4-benzoquinone + H2O (R08773, EC 1.14.13.-). Catalysed by 2-octaprenyl-6-methoxyphenol hydroxylase: A9D12_00810.
2-Polyprenyl-6-methoxy-1,4-benzoquinone <=> 2-Polyprenyl-3-methyl-6-methoxy-1,4-benzoquinone. 2-Polyprenyl-6-methoxy-1,4-benzoquinone + S-Adenosyl-L-methionine <=> 2-Polyprenyl-3-methyl-6-methoxy-1,4-benzoquinone + S-Adenosyl-L-homocysteine (R08774). Catalysed by demethylmenaquinone methyltransferase / 2-methoxy-6-polyprenyl-1,4-benzoquinol methylase: ubiE.
2-Polyprenyl-3-methyl-6-methoxy-1,4-benzoquinone <=> 2-Polyprenyl-3-methyl-5-hydroxy-6-methoxy-1,4-benzoquinone. 2-Polyprenyl-3-methyl-6-methoxy-1,4-benzoquinone + Reduced acceptor + Oxygen <=> 2-Polyprenyl-3-methyl-5-hydroxy-6-methoxy-1,4-benzoquinone + Acceptor + H2O (R08775, EC 1.14.13.-). Catalysed by 3-demethoxyubiquinol 3-hydroxylase: A9D12_04265.
D-Fructose 1,6-bisphosphate <=> Glycerone phosphate + D-Glyceraldehyde 3-phosphate (R01068, EC 4.1.2.13). Catalysed by fructose-bisphosphate aldolase, class I: A9D12_11445.
D-Glyceraldehyde 3-phosphate <=> Glycerone phosphate (R01015, EC 5.3.1.1). Catalysed by triosephosphate isomerase (TIM): A9D12_12495.
D-Glyceraldehyde 3-phosphate <=> 3-Phospho-D-glyceroyl phosphate. D-Glyceraldehyde 3-phosphate + Orthophosphate + NAD+ <=> 3-Phospho-D-glyceroyl phosphate + NADH + H+ (R01061, EC 1.2.1.12). Catalysed by glyceraldehyde 3-phosphate dehydrogenase (phosphorylating): A9D12_11425.
D-Glyceraldehyde 3-phosphate + D-Fructose 6-phosphate <=> D-Erythrose 4-phosphate + D-Xylulose 5-phosphate. D-Fructose 6-phosphate + D-Glyceraldehyde 3-phosphate <=> D-Erythrose 4-phosphate + D-Xylulose 5-phosphate (R01067, EC 2.2.1.1). Catalysed by transketolase: A9D12_11420.
D-Glyceraldehyde 3-phosphate + Sedoheptulose 7-phosphate <=> D-Xylulose 5-phosphate + D-Ribose 5-phosphate. Sedoheptulose 7-phosphate + D-Glyceraldehyde 3-phosphate <=> D-Ribose 5-phosphate + D-Xylulose 5-phosphate (R01641, EC 2.2.1.1). Catalysed by transketolase: A9D12_11420.
D-Ribose 5-phosphate <=> 5-Phospho-alpha-D-ribose 1-diphosphate. ATP + D-Ribose 5-phosphate <=> AMP + 5-Phospho-alpha-D-ribose 1-diphosphate (R01049, EC 2.7.6.1). Catalysed by ribose-phosphate pyrophosphokinase: A9D12_03850.
D-Ribose 5-phosphate <=> D-Ribulose 5-phosphate (R01056, EC 5.3.1.6). Catalysed by ribose 5-phosphate isomerase B: A9D12_11800.
D-Glyceraldehyde 3-phosphate + Sedoheptulose 7-phosphate <=> D-Erythrose 4-phosphate + D-Fructose 6-phosphate. Sedoheptulose 7-phosphate + D-Glyceraldehyde 3-phosphate <=> D-Erythrose 4-phosphate + D-Fructose 6-phosphate (R08575, EC 2.2.1.2). Catalysed by transaldolase: A9D12_00430.
D-Fructose 6-phosphate <=> D-Fructose 1,6-bisphosphate. D-Fructose 1,6-bisphosphate + H2O <=> D-Fructose 6-phosphate + Orthophosphate (R00762, EC 3.1.3.11). Catalysed by fructose-1,6-bisphosphatase II / sedoheptulose-1,7-bisphosphatase: A9D12_03190.
2-Oxoadipate <=> Glutaryl-CoA. 2-Oxoadipate + CoA + NAD+ <=> Glutaryl-CoA + CO2 + NADH + H+ (R01933, EC 1.2.1.-). Catalysed by dihydrolipoyl dehydrogenase: A9D12_08185, A9D12_12270, A9D12_13720; 2-oxoglutarate dehydrogenase E2 component (dihydrolipoamide succinyltransferase): A9D12_13715.
Indole <=> L-Tryptophan. L-Serine + Indole <=> L-Tryptophan + H2O (R00674, EC 4.2.1.20). Catalysed by tryptophan synthase alpha chain: A9D12_13440; tryptophan synthase beta chain: A9D12_13430.
Agmatine <=> N-Carbamoylputrescine. Agmatine + H2O <=> N-Carbamoylputrescine + Ammonia (R01416, EC 3.5.3.12). Catalysed by agmatine deiminase: A9D12_04755.
Agmatine <=> N1-[(S)-3-amino-3-carboxypropyl]agmatine. N1-[(S)-3-amino-3-carboxypropyl]agmatine + NADP+ + H2O <=> Agmatine + L-Aspartate 4-semialdehyde + NADPH + H+ (R13291, EC 1.5.1.55). Catalysed by carboxyaminopropylagmatine dehydrogenase: A9D12_10755.
N1-[(S)-3-amino-3-carboxypropyl]agmatine <=> N1-(3-Aminopropyl)agmatine. N1-[(S)-3-amino-3-carboxypropyl]agmatine <=> N1-(3-Aminopropyl)agmatine + CO2 (R13284, EC 4.1.1.127). Catalysed by carboxyaminopropylagmatine decarboxylase: A9D12_10770.
Propanoyl-CoA <=> (S)-Methylmalonyl-CoA. ATP + Propanoyl-CoA + HCO3- <=> ADP + Orthophosphate + (S)-Methylmalonyl-CoA (R01859, EC 6.4.1.3). Catalysed by propionyl-CoA carboxylase alpha subunit: A9D12_10945; propionyl-CoA carboxylase beta subunit: A9D12_10905.
Prephenate <=> 3-(4-Hydroxyphenyl)pyruvate. Prephenate + NAD+ <=> 3-(4-Hydroxyphenyl)pyruvate + CO2 + NADH + H+ (R01728, EC 1.3.1.12). Catalysed by cyclohexadieny/prephenate dehydrogenase: A9D12_06255.
Isocitrate <=> Oxalosuccinate. Isocitrate + NADP+ <=> Oxalosuccinate + NADPH + H+ (R01899, EC 1.1.1.42). Catalysed by isocitrate dehydrogenase: A9D12_13530.
Oxalosuccinate <=> 2-Oxoglutarate. Oxalosuccinate <=> 2-Oxoglutarate + CO2 (R00268, EC 1.1.1.42). Catalysed by isocitrate dehydrogenase: A9D12_13530.
(S)-Malate <=> Fumarate. (S)-Malate <=> Fumarate + H2O (R01082, EC 4.2.1.2). Catalysed by fumarate hydratase, class II: A9D12_04625.
D-Glucose 1-phosphate <=> alpha-D-Glucose 6-phosphate (R00959, EC 5.4.2.2). Catalysed by phosphoglucomutase: A9D12_07160.
alpha-D-Glucose 6-phosphate <=> beta-D-Glucose 6-phosphate (R02739, EC 5.3.1.9). Catalysed by glucose-6-phosphate isomerase: A9D12_10880.
beta-D-Glucose 6-phosphate <=> D-Glucono-1,5-lactone 6-phosphate. beta-D-Glucose 6-phosphate + NADP+ <=> D-Glucono-1,5-lactone 6-phosphate + NADPH + H+ (R02736, EC 1.1.1.363, 1.1.1.49). Catalysed by glucose-6-phosphate 1-dehydrogenase: A9D12_08395.
D-Glucono-1,5-lactone 6-phosphate <=> 6-Phospho-D-gluconate. D-Glucono-1,5-lactone 6-phosphate + H2O <=> 6-Phospho-D-gluconate (R02035, EC 3.1.1.31). Catalysed by 6-phosphogluconolactonase: A9D12_07575.
beta-D-Glucose 6-phosphate <=> D-Glucono-1,5-lactone 6-phosphate. beta-D-Glucose 6-phosphate + NAD+ <=> D-Glucono-1,5-lactone 6-phosphate + NADH + H+ (R10907, EC 1.1.1.363). Catalysed by glucose-6-phosphate 1-dehydrogenase: A9D12_08395.
alpha-D-Glucose 6-phosphate <=> beta-D-Fructose 6-phosphate (R02740, EC 5.3.1.9). Catalysed by glucose-6-phosphate isomerase: A9D12_10880.
alpha-D-Glucose 6-phosphate <=> D-Fructose 6-phosphate (R13199, EC 5.3.1.9). Catalysed by glucose-6-phosphate isomerase: A9D12_10880.
D-Glucose 1-phosphate <=> D-Glucose 6-phosphate (R08639, EC 5.4.2.2). Catalysed by phosphoglucomutase: A9D12_07160.
D-Glucose 6-phosphate <=> D-Glucose. ATP + D-Glucose <=> ADP + D-Glucose 6-phosphate (R00299, EC 2.7.1.2). Catalysed by glucokinase: A9D12_08415.
D-Glucose 6-phosphate <=> D-Fructose 6-phosphate (R00771, EC 5.3.1.9). Catalysed by glucose-6-phosphate isomerase: A9D12_10880.
1D-myo-Inositol 3-phosphate <=> myo-Inositol. 1D-myo-Inositol 3-phosphate + H2O <=> myo-Inositol + Orthophosphate (R01187, EC 3.1.3.25). Catalysed by myo-inositol-1(or 4)-monophosphatase: A9D12_04155, A9D12_11475.
Starch <=> D-Glucose 1-phosphate. Starch + Orthophosphate <=> Amylose + D-Glucose 1-phosphate (R02111, EC 2.4.1.1). Catalysed by glycogen phosphorylase: A9D12_07140; 4-alpha-glucanotransferase: A9D12_07135.
1-Hydroxy-1,2-dihydrolycopene <=> 3,4-Dihydroanhydrorhodovibrin. 1-Hydroxy-1,2-dihydrolycopene + S-Adenosyl-L-methionine <=> 3,4-Dihydroanhydrorhodovibrin + S-Adenosyl-L-homocysteine (R07527, EC 2.1.1.210). Catalysed by demethylspheroidene O-methyltransferase: A9D12_01280.
3,4-Dihydroanhydrorhodovibrin <=> 3',4'-Dihydrorhodovibrin. 3,4-Dihydroanhydrorhodovibrin + H2O <=> 3',4'-Dihydrorhodovibrin (R07528, EC 4.2.1.131). Catalysed by carotenoid 1,2-hydratase: A9D12_01270.
3',4'-Dihydrorhodovibrin <=> 3,4,3',4'-Tetrahydrospirilloxanthin. 3',4'-Dihydrorhodovibrin + S-Adenosyl-L-methionine <=> 3,4,3',4'-Tetrahydrospirilloxanthin + S-Adenosyl-L-homocysteine (R07529, EC 2.1.1.210). Catalysed by demethylspheroidene O-methyltransferase: A9D12_01280.
L-Homoserine <=> O-Succinyl-L-homoserine. Succinyl-CoA + L-Homoserine <=> CoA + O-Succinyl-L-homoserine (R01777, EC 2.3.1.46). Catalysed by homoserine O-acetyltransferase/O-succinyltransferase: A9D12_06265.
Succinate <=> Succinyl-CoA. ATP + Succinate + CoA <=> ADP + Orthophosphate + Succinyl-CoA (R00405, EC 6.2.1.5). Catalysed by succinyl-CoA synthetase alpha subunit: A9D12_13705; succinyl-CoA synthetase beta subunit: A9D12_04160.
Succinate <=> Fumarate. Quinone + Succinate <=> Hydroquinone + Fumarate (R02164, EC 1.3.5.1). Catalysed by succinate dehydrogenase flavoprotein subunit: A9D12_13030; succinate dehydrogenase iron-sulfur subunit: A9D12_12760; succinate dehydrogenase cytochrome b subunit: A9D12_13040; succinate dehydrogenase membrane anchor subunit: A9D12_13035.
L-Threonine <=> Glycine. L-Threonine <=> Glycine + Acetaldehyde (R00751, EC 4.1.2.48). Catalysed by threonine aldolase: A9D12_03470.
L-Threonine <=> 2-Oxobutanoate. L-Threonine <=> 2-Oxobutanoate + Ammonia (R00996, EC 4.3.1.19). Catalysed by threonine dehydratase: A9D12_08710, A9D12_10750.
Chlorobactene <=> Hydroxychlorobactene. Chlorobactene + H2O <=> Hydroxychlorobactene (R07543, EC 4.2.1.131). Catalysed by carotenoid 1,2-hydratase: A9D12_01270.
(3R,2'S)-Myxol 2'-alpha-L-fucoside <=> (3S,2'S)-4-Ketomyxol 2'-alpha-L-fucoside. (3R,2'S)-Myxol 2'-alpha-L-fucoside + 2 Reduced acceptor + 2 Oxygen <=> (3S,2'S)-4-Ketomyxol 2'-alpha-L-fucoside + 2 Acceptor + 3 H2O (R07557, EC 1.14.99.64). Catalysed by beta-carotene/zeaxanthin 4-ketolase: A9D12_01075.
Links Echinenone and 3'-Hydroxyechinenone. Echinenone + 2 Reduced ferredoxin + H+ + Oxygen <=> 3'-Hydroxyechinenone + 2 Oxidized ferredoxin + H2O (R07561, EC 1.14.15.24). Catalysed by beta-carotene 3-hydroxylase: A9D12_01070.
Links 3'-Hydroxyechinenone and Phoenicoxanthin. 3'-Hydroxyechinenone + 2 Reduced acceptor + 2 Oxygen <=> Phoenicoxanthin + 2 Acceptor + 3 H2O (R07566, EC 1.14.99.64). Catalysed by beta-carotene/zeaxanthin 4-ketolase: A9D12_01075.
Links 3'-Hydroxyechinenone and Adonixanthin. 3'-Hydroxyechinenone + 2 Reduced ferredoxin + H+ + Oxygen <=> Adonixanthin + 2 Oxidized ferredoxin + H2O (R07569, EC 1.14.15.24). Catalysed by beta-carotene 3-hydroxylase: A9D12_01070.
Adonixanthin <=> Astaxanthin. Adonixanthin + 2 Reduced acceptor + 2 Oxygen <=> Astaxanthin + 2 Acceptor + 3 H2O (R07573, EC 1.14.99.64). Catalysed by beta-carotene/zeaxanthin 4-ketolase: A9D12_01075.
Echinenone <=> 3-Hydroxyechinenone. Echinenone + 2 Reduced ferredoxin + H+ + Oxygen <=> 3-Hydroxyechinenone + 2 Oxidized ferredoxin + H2O (R07562, EC 1.14.15.24). Catalysed by beta-carotene 3-hydroxylase: A9D12_01070.
3-Hydroxyechinenone <=> Phoenicoxanthin. 3-Hydroxyechinenone + 2 Reduced acceptor + 2 Oxygen <=> Phoenicoxanthin + 2 Acceptor + 3 H2O (R07567, EC 1.14.99.63). Catalysed by beta-carotene/zeaxanthin 4-ketolase: A9D12_01075.
3-Hydroxyechinenone <=> Adonixanthin. 3-Hydroxyechinenone + 2 Reduced ferredoxin + H+ + Oxygen <=> Adonixanthin + 2 Oxidized ferredoxin + H2O (R07570, EC 1.14.15.24). Catalysed by beta-carotene 3-hydroxylase: A9D12_01070.
Zeaxanthin <=> Adonixanthin. Zeaxanthin + 2 Reduced acceptor + 2 Oxygen <=> Adonixanthin + 2 Acceptor + 3 H2O (R07571, EC 1.14.99.64). Catalysed by beta-carotene/zeaxanthin 4-ketolase: A9D12_01075.
Links beta-Cryptoxanthin and 3'-Hydroxyechinenone. beta-Cryptoxanthin + 2 Reduced acceptor + 2 Oxygen <=> 3'-Hydroxyechinenone + 2 Acceptor + 3 H2O (R07564, EC 1.14.99.63). Catalysed by beta-carotene/zeaxanthin 4-ketolase: A9D12_01075.
beta-Cryptoxanthin <=> 3-Hydroxyechinenone. beta-Cryptoxanthin + 2 Reduced acceptor + 2 Oxygen <=> 3-Hydroxyechinenone + 2 Acceptor + 3 H2O (R07565, EC 1.14.99.64). Catalysed by beta-carotene/zeaxanthin 4-ketolase: A9D12_01075.
Penicillin <=> Penicilloic acid. Penicillin + H2O <=> Penicilloic acid (R06363, EC 3.5.2.6). Catalysed by beta-lactamase class A: A9D12_04020.
Fe-coproporphyrin III <=> Coproporphyrin III. Fe-coproporphyrin III + 2 H+ <=> Coproporphyrin III + Fe2+ (R11329, EC 4.99.1.9). Catalysed by protoporphyrin/coproporphyrin ferrochelatase: A9D12_06325.
Aminofructose 6-phosphate <=> Iminoerythrose 4-phosphate. Aminofructose 6-phosphate + D-Ribose 5-phosphate <=> Iminoerythrose 4-phosphate + Sedoheptulose 7-phosphate (R06590, EC 2.2.1.1). Catalysed by transketolase: A9D12_11420.
AMP <=> ADP. ATP + AMP <=> 2 ADP (R00127, EC 2.7.4.3). Catalysed by adenylate kinase: A9D12_13785.
IMP <=> 1-(5'-Phosphoribosyl)-5-formamido-4-imidazolecarboxamide. IMP + H2O <=> 1-(5'-Phosphoribosyl)-5-formamido-4-imidazolecarboxamide (R01127, EC 3.5.4.10). Catalysed by phosphoribosylaminoimidazolecarboxamide formyltransferase / IMP cyclohydrolase: A9D12_04925.
IMP <=> Xanthosine 5'-phosphate. IMP + NAD+ + H2O <=> Xanthosine 5'-phosphate + NADH + H+ (R01130, EC 1.1.1.205). Catalysed by IMP dehydrogenase: A9D12_13005.
Xanthosine 5'-phosphate <=> Xanthosine. Xanthosine 5'-phosphate + H2O <=> Xanthosine + Orthophosphate (R02719, EC 3.1.3.5). Catalysed by 5'/3'-nucleotidase: A9D12_02000.
L-Asparagine <=> L-Aspartate. L-Asparagine + H2O <=> L-Aspartate + Ammonia (R00485, EC 3.5.1.1). Catalysed by L-asparaginase: A9D12_09225; L-asparaginase / beta-aspartyl-peptidase: A9D12_06890.
Sulfate <=> Adenylyl sulfate. ATP + Sulfate <=> Diphosphate + Adenylyl sulfate (R00529, EC 2.7.7.4). Catalysed by bifunctional enzyme CysN/CysC: A9D12_02760; sulfate adenylyltransferase subunit 2: A9D12_02755.
Ethanol <=> Acetaldehyde. Ethanol + NADP+ <=> Acetaldehyde + NADPH + H+ (R00746, EC 1.1.1.2). Catalysed by alcohol dehydrogenase (NADP+): A9D12_07545.
Ethanol <=> Acetaldehyde. Ethanol + NAD+ <=> Acetaldehyde + NADH + H+ (R00754, EC 1.1.1.1). Catalysed by S-(hydroxymethyl)glutathione dehydrogenase / alcohol dehydrogenase: A9D12_06160, A9D12_07775.
5-Phosphoribosylamine <=> 5-Phospho-alpha-D-ribose 1-diphosphate. 5-Phosphoribosylamine + Diphosphate + L-Glutamate <=> L-Glutamine + 5-Phospho-alpha-D-ribose 1-diphosphate + H2O (R01072, EC 2.4.2.14). Catalysed by amidophosphoribosyltransferase: A9D12_12955.
L-Leucine <=> 4-Methyl-2-oxopentanoate. L-Leucine + H2O + NAD+ <=> 4-Methyl-2-oxopentanoate + Ammonia + NADH + H+ (R01088, EC 1.4.1.9). Catalysed by leucine dehydrogenase: A9D12_10585.
L-Leucine <=> 4-Methyl-2-oxopentanoate. L-Leucine + 2-Oxoglutarate <=> 4-Methyl-2-oxopentanoate + L-Glutamate (R01090, EC 2.6.1.42). Catalysed by branched-chain amino acid aminotransferase: A9D12_14005.
Butanoyl-CoA <=> Crotonoyl-CoA. Butanoyl-CoA + FAD <=> FADH2 + Crotonoyl-CoA (R01175, EC 1.3.8.7). Catalysed by acyl-CoA dehydrogenase: A9D12_01220, A9D12_02315, A9D12_05920, A9D12_07780, A9D12_12450.
alpha-D-Glucose <=> beta-D-Glucose (R01602, EC 5.1.3.3). Catalysed by aldose 1-epimerase: A9D12_06185.
beta-D-Glucose <=> beta-D-Glucose 6-phosphate. ATP + beta-D-Glucose <=> ADP + beta-D-Glucose 6-phosphate (R01600, EC 2.7.1.2). Catalysed by glucokinase: A9D12_08415.
Apo-[acyl-carrier protein] <=> Acyl-carrier protein. CoA + Apo-[acyl-carrier protein] <=> Adenosine 3',5'-bisphosphate + Acyl-carrier protein (R01625, EC 2.7.8.7). Catalysed by holo-[acyl-carrier protein] synthase: A9D12_09750.
alpha-D-Glucose <=> alpha-D-Glucose 6-phosphate. ATP + alpha-D-Glucose <=> ADP + alpha-D-Glucose 6-phosphate (R01786, EC 2.7.1.2). Catalysed by glucokinase: A9D12_08415.
N-Acetylornithine <=> N-Acetyl-L-glutamate 5-semialdehyde. N-Acetylornithine + 2-Oxoglutarate <=> N-Acetyl-L-glutamate 5-semialdehyde + L-Glutamate (R02283, EC 2.6.1.11). Catalysed by acetylornithine/N-succinyldiaminopimelate aminotransferase: A9D12_03750.
Prunasin <=> Mandelonitrile. Prunasin + H2O <=> Mandelonitrile + D-Glucose (R02558, EC 3.2.1.21). Catalysed by beta-glucosidase: A9D12_00145.
Prunasin <=> Amygdalin. Prunasin + D-Glucose <=> Amygdalin + H2O (R02985, EC 3.2.1.21). Catalysed by beta-glucosidase: A9D12_00145.
(S)-3-Hydroxybutanoyl-CoA <=> Crotonoyl-CoA. (S)-3-Hydroxybutanoyl-CoA <=> Crotonoyl-CoA + H2O (R03026, EC 4.2.1.17). Catalysed by enoyl-CoA hydratase: A9D12_02895.
(S)-2-Methylbutanoyl-CoA <=> 2-Methylbut-2-enoyl-CoA. (S)-2-Methylbutanoyl-CoA + Acceptor <=> 2-Methylbut-2-enoyl-CoA + Reduced acceptor (R03172, EC 1.3.8.7). Catalysed by acyl-CoA dehydrogenase: A9D12_01220, A9D12_02315, A9D12_05920, A9D12_07780, A9D12_12450.
Links (S)-2-Methylbutanoyl-CoA and CoA. (S)-2-Methylbutanoyl-CoA + Enzyme N6-(dihydrolipoyl)lysine <=> CoA + [Dihydrolipoyllysine-residue (2-methylpropanoyl)transferase] S-(2-methylbutanoyl)dihydrolipoyllysine (R03174, EC 2.3.1.168). Catalysed by 2-oxoisovalerate dehydrogenase E2 component (dihydrolipoyl transacylase): A9D12_11385.
5-Phosphoribosylamine <=> 5'-Phosphoribosylglycinamide. ATP + 5-Phosphoribosylamine + Glycine <=> ADP + Orthophosphate + 5'-Phosphoribosylglycinamide (R04144, EC 6.3.4.13). Catalysed by phosphoribosylamine---glycine ligase: A9D12_05145.
5'-Phosphoribosylglycinamide <=> 5'-Phosphoribosyl-N-formylglycinamide. 10-Formyltetrahydrofolate + 5'-Phosphoribosylglycinamide <=> Tetrahydrofolate + 5'-Phosphoribosyl-N-formylglycinamide (R04325, EC 2.1.2.2). Catalysed by phosphoribosylglycinamide formyltransferase 1: A9D12_00570.
5'-Phosphoribosyl-N-formylglycinamide <=> 2-(Formamido)-N1-(5'-phosphoribosyl)acetamidine. ATP + 5'-Phosphoribosyl-N-formylglycinamide + L-Glutamine + H2O <=> ADP + Orthophosphate + 2-(Formamido)-N1-(5'-phosphoribosyl)acetamidine + L-Glutamate (R04463, EC 6.3.5.3). Catalysed by phosphoribosylformylglycinamidine synthase subunit PurS: A9D12_09545; phosphoribosylformylglycinamidine synthase subunit PurQ / glutaminase: A9D12_09540; phosphoribosylformylglycinamidine synthase subunit PurL: A9D12_11710.
2-(Formamido)-N1-(5'-phosphoribosyl)acetamidine <=> Aminoimidazole ribotide. ATP + 2-(Formamido)-N1-(5'-phosphoribosyl)acetamidine <=> ADP + Orthophosphate + Aminoimidazole ribotide (R04208, EC 6.3.3.1). Catalysed by phosphoribosylformylglycinamidine cyclo-ligase: A9D12_00565.
Aminoimidazole ribotide <=> 5-Carboxyamino-1-(5-phospho-D-ribosyl)imidazole. ATP + Aminoimidazole ribotide + HCO3- <=> ADP + Orthophosphate + 5-Carboxyamino-1-(5-phospho-D-ribosyl)imidazole (R07404, EC 6.3.4.18). Catalysed by 5-(carboxyamino)imidazole ribonucleotide synthase: A9D12_04115.
5-Carboxyamino-1-(5-phospho-D-ribosyl)imidazole <=> 1-(5-Phospho-D-ribosyl)-5-amino-4-imidazolecarboxylate (R07405, EC 5.4.99.18). Catalysed by 5-(carboxyamino)imidazole ribonucleotide mutase: A9D12_04110.
1-(5-Phospho-D-ribosyl)-5-amino-4-imidazolecarboxylate <=> 1-(5'-Phosphoribosyl)-5-amino-4-(N-succinocarboxamide)-imidazole. ATP + 1-(5-Phospho-D-ribosyl)-5-amino-4-imidazolecarboxylate + L-Aspartate <=> ADP + Orthophosphate + 1-(5'-Phosphoribosyl)-5-amino-4-(N-succinocarboxamide)-imidazole (R04591, EC 6.3.2.6). Catalysed by phosphoribosylaminoimidazole-succinocarboxamide synthase: A9D12_09560.
1-(5'-Phosphoribosyl)-5-amino-4-(N-succinocarboxamide)-imidazole <=> 1-(5'-Phosphoribosyl)-5-amino-4-imidazolecarboxamide. 1-(5'-Phosphoribosyl)-5-amino-4-(N-succinocarboxamide)-imidazole <=> Fumarate + 1-(5'-Phosphoribosyl)-5-amino-4-imidazolecarboxamide (R04559, EC 4.3.2.2). Catalysed by adenylosuccinate lyase: A9D12_13405.
1-(5'-Phosphoribosyl)-5-amino-4-imidazolecarboxamide <=> 1-(5'-Phosphoribosyl)-5-formamido-4-imidazolecarboxamide. 10-Formyltetrahydrofolate + 1-(5'-Phosphoribosyl)-5-amino-4-imidazolecarboxamide <=> Tetrahydrofolate + 1-(5'-Phosphoribosyl)-5-formamido-4-imidazolecarboxamide (R04560, EC 2.1.2.3). Catalysed by phosphoribosylaminoimidazolecarboxamide formyltransferase / IMP cyclohydrolase: A9D12_04925.
5'-Phosphoribosylglycinamide <=> 5'-Phosphoribosyl-N-formylglycinamide. Formate + ATP + 5'-Phosphoribosylglycinamide <=> ADP + Orthophosphate + 5'-Phosphoribosyl-N-formylglycinamide (R06974, EC 6.3.1.21). Catalysed by phosphoribosylglycinamide formyltransferase 2: A9D12_03085.
(2S,3S)-3-Hydroxy-2-methylbutanoyl-CoA <=> 2-Methylbut-2-enoyl-CoA. (2S,3S)-3-Hydroxy-2-methylbutanoyl-CoA <=> 2-Methylbut-2-enoyl-CoA + H2O (R04204, EC 4.2.1.17). Catalysed by enoyl-CoA hydratase: A9D12_02895.
2-Octaprenyl-6-methoxy-1,4-benzoquinone <=> 2-Octaprenyl-3-methyl-6-methoxy-1,4-benzoquinone. 2-Octaprenyl-6-methoxy-1,4-benzoquinone + S-Adenosyl-L-methionine <=> 2-Octaprenyl-3-methyl-6-methoxy-1,4-benzoquinone + S-Adenosyl-L-homocysteine (R04990). Catalysed by demethylmenaquinone methyltransferase / 2-methoxy-6-polyprenyl-1,4-benzoquinol methylase: ubiE.
Ethanol <=> Acetaldehyde. Ethanol + 2 Ferricytochrome c <=> 2 Ferrocytochrome c + Acetaldehyde + 2 H+ (R05198, EC 1.1.2.8). Catalysed by alcohol dehydrogenase (cytochrome c): A9D12_06405.
2-Octaprenyl-3-methyl-5-hydroxy-6-methoxy-1,4-benzoquinone <=> Ubiquinone-8. 2-Octaprenyl-3-methyl-5-hydroxy-6-methoxy-1,4-benzoquinone + S-Adenosyl-L-methionine <=> Ubiquinone-8 + S-Adenosyl-L-homocysteine (R05614, EC 2.1.1.64). Catalysed by 2-polyprenyl-6-hydroxyphenyl methylase / 3-demethylubiquinone-9 3-methyltransferase: A9D12_02990.
Divinyl chlorophyllide a <=> Chlorophyllide. Divinyl chlorophyllide a + NADPH + H+ <=> Chlorophyllide + NADP+ (R06272, EC 1.3.1.75). Catalysed by divinyl chlorophyllide a 8-vinyl-reductase: A9D12_07260.
Protochlorophyllide <=> Divinylprotochlorophyllide. Divinylprotochlorophyllide + NADPH + H+ <=> Protochlorophyllide + NADP+ (R06896, EC 1.3.1.75). Catalysed by divinyl chlorophyllide a 8-vinyl-reductase: A9D12_07260.
Chlorophyllide <=> Protochlorophyllide. Chlorophyllide + Oxidized ferredoxin + 2 ADP + 2 Orthophosphate <=> Protochlorophyllide + Reduced ferredoxin + 2 ATP + 2 H2O (R06282, EC 1.3.7.7). Catalysed by light-independent protochlorophyllide reductase subunit L: A9D12_01375; light-independent protochlorophyllide reductase subunit N: A9D12_01360.
Chlorophyllide <=> Chlorophyll a. Chlorophyllide + Phytyl diphosphate <=> Chlorophyll a + Diphosphate (R06284, EC 2.5.1.62). Catalysed by chlorophyll/bacteriochlorophyll a synthase: A9D12_01340.
Chlorophyllide b <=> Chlorophyll b. Chlorophyllide b + Phytyl diphosphate <=> Chlorophyll b + Diphosphate (R09067, EC 2.5.1.62). Catalysed by chlorophyll/bacteriochlorophyll a synthase: A9D12_01340.
Chlorophyllide <=> 3-Vinylbacteriochlorophyllide a. Chlorophyllide + 2 Reduced ferredoxin + ATP + H2O + 2 H+ <=> 3-Vinylbacteriochlorophyllide a + 2 Oxidized ferredoxin + ADP + Orthophosphate (R09053, EC 1.3.7.15). Catalysed by 3,8-divinyl chlorophyllide a/chlorophyllide a reductase subunit X: A9D12_01290; 3,8-divinyl chlorophyllide a/chlorophyllide a reductase subunit Y: A9D12_01295; 3,8-divinyl chlorophyllide a/chlorophyllide a reductase subunit Z: A9D12_01300.
3-Vinylbacteriochlorophyllide a <=> 3-Hydroxyethylbacteriochlorophyllide a. 3-Vinylbacteriochlorophyllide a + H2O <=> 3-Hydroxyethylbacteriochlorophyllide a (R09054, EC 4.2.1.165). Catalysed by 3-vinyl bacteriochlorophyllide hydratase: A9D12_01355.
3-Hydroxyethylbacteriochlorophyllide a <=> Bacteriochlorophyllide a. 3-Hydroxyethylbacteriochlorophyllide a + NAD+ <=> Bacteriochlorophyllide a + NADH + H+ (R09055, EC 1.1.1.396). Catalysed by bacteriochlorophyllide a dehydrogenase: A9D12_01285.
Bacteriochlorophyllide a <=> Geranylgeranyl bacteriochlorophyllide a. Geranylgeranyl diphosphate + Bacteriochlorophyllide a <=> Geranylgeranyl bacteriochlorophyllide a + Diphosphate (R11514, EC 2.5.1.133). Catalysed by chlorophyll/bacteriochlorophyll a synthase: A9D12_01340.
Chlorophyllide <=> 3-Hydroxyethylchlorophyllide a. Chlorophyllide + H2O <=> 3-Hydroxyethylchlorophyllide a (R09059, EC 4.2.1.165). Catalysed by 3-vinyl bacteriochlorophyllide hydratase: A9D12_01355.
3-Hydroxyethylchlorophyllide a <=> 3-Hydroxyethylbacteriochlorophyllide a. 3-Hydroxyethylchlorophyllide a + 2 Reduced ferredoxin + ATP + H2O + 2 H+ <=> 3-Hydroxyethylbacteriochlorophyllide a + 2 Oxidized ferredoxin + ADP + Orthophosphate (R09060, EC 1.3.7.15). Catalysed by 3,8-divinyl chlorophyllide a/chlorophyllide a reductase subunit X: A9D12_01290; 3,8-divinyl chlorophyllide a/chlorophyllide a reductase subunit Y: A9D12_01295; 3,8-divinyl chlorophyllide a/chlorophyllide a reductase subunit Z: A9D12_01300.
Bacteriochlorophyll a <=> Geranylgeranyl bacteriochlorophyllide a. Bacteriochlorophyll a + 3 NADP+ <=> Geranylgeranyl bacteriochlorophyllide a + 3 NADPH + 3 H+ (R11226, EC 1.3.1.111). Catalysed by geranylgeranyl diphosphate/geranylgeranyl-bacteriochlorophyllide a reductase: A9D12_01330.
UDP-glucose <=> D-Glucose 1-phosphate. UTP + D-Glucose 1-phosphate <=> Diphosphate + UDP-glucose (R00289, EC 2.7.7.9). Catalysed by UTP--glucose-1-phosphate uridylyltransferase: A9D12_04705.
D-Fructose <=> D-Fructose 6-phosphate. ATP + D-Fructose <=> ADP + D-Fructose 6-phosphate (R00760, EC 2.7.1.4). Catalysed by fructokinase: A9D12_08375.
UDP-glucose <=> Sucrose 6'-phosphate. UDP-glucose + D-Fructose 6-phosphate <=> UDP + Sucrose 6'-phosphate (R00766, EC 2.4.1.14). Catalysed by sucrose-phosphate synthase: A9D12_00015.
Sucrose <=> D-Fructose. Sucrose + H2O <=> D-Fructose + D-Glucose (R00801, EC 3.2.1.20). Catalysed by alpha-glucosidase: A9D12_01445, A9D12_01465.
(S)-3-Methyl-2-oxopentanoic acid + Enzyme N6-(lipoyl)lysine <=> [Dihydrolipoyllysine-residue (2-methylpropanoyl)transferase] S-(2-methylbutanoyl)dihydrolipoyllysine + CO2 (R04225, EC 1.2.4.4). Catalysed by 2-oxoisovalerate dehydrogenase E1 component subunit beta: A9D12_11380.
Prephytoene diphosphate <=> all-trans-Phytoene + Diphosphate (R07270, EC 2.5.1.32). Catalysed by 15-cis-phytoene synthase: A9D12_07620.
Enzyme N6-(dihydrolipoyl)lysine + NAD+ <=> Enzyme N6-(lipoyl)lysine + NADH + H+ (R07618, EC 1.8.1.4). Catalysed by dihydrolipoyl dehydrogenase: A9D12_08185, A9D12_12270, A9D12_13720.

Other genes on the map:
A9D12_11990: pyruvate, phosphate dikinase [K01006; EC 2.7.9.1]
A9D12_00365: phosphate acyltransferase [K03621; EC 2.3.1.274]
A9D12_06450: N-carbamoylputrescine amidase [K12251; EC 3.5.1.53]

Modules complete in this genome:
Valine/isoleucine biosynthesis, pyruvate => valine / 2-oxobutanoate => isoleucine (M00019)
Cysteine biosynthesis, serine => cysteine (M00021)
Shikimate pathway, phosphoenolpyruvate + erythrose-4P => chorismate (M00022)
Tryptophan biosynthesis, chorismate => tryptophan (M00023)
Phenylalanine biosynthesis, chorismate => phenylpyruvate => phenylalanine (M00024)
Histidine biosynthesis, PRPP => histidine (M00026)
Tyrosine biosynthesis, chorismate => arogenate => tyrosine (M00040)
Glyoxylate cycle (M00012)
Threonine biosynthesis, aspartate => homoserine => threonine (M00018)
Lycopene biosynthesis, geranylgeranyl-PP => lycopene (M00097)
Leucine biosynthesis, 2-oxoisovalerate => 2-oxoisocaproate (M00432)
dTDP-L-Rha biosynthesis, Glc-1P => dTDP-L-Rha (M00793)
Spirilloxanthin biosynthesis, bacteria, lycopene => spirilloxanthin (M01039)
Astaxanthin biosynthesis, beta-carotene => astaxanthin (M01044)
Zeaxanthin biosynthesis, lycopene => beta-carotene => zeaxanthin (M01045)

Related pathways:
Glycolysis / Gluconeogenesis; Citrate cycle (TCA cycle); Pentose phosphate pathway; Ascorbate and aldarate metabolism; Ubiquinone and other terpenoid-quinone biosynthesis; Arginine biosynthesis; Purine metabolism; Alanine, aspartate and glutamate metabolism; Glycine, serine and threonine metabolism; Monobactam biosynthesis; Cysteine and methionine metabolism; Valine, leucine and isoleucine degradation; Valine, leucine and isoleucine biosynthesis; Lysine biosynthesis; Carbapenem biosynthesis; Histidine metabolism; Tryptophan metabolism; Phenylalanine, tyrosine and tryptophan biosynthesis; Novobiocin biosynthesis; Cyanoamino acid metabolism; Starch and sucrose metabolism; Streptomycin biosynthesis; Polyketide sugar unit biosynthesis; Acarbose and validamycin biosynthesis; Glycerophospholipid metabolism; Glyoxylate and dicarboxylate metabolism; Butanoate metabolism; Riboflavin metabolism; Pantothenate and CoA biosynthesis; Porphyrin metabolism; Terpenoid backbone biosynthesis; Carotenoid biosynthesis; Biosynthesis of various plant secondary metabolites
